ReBMPyr (HelgeMonsson/MasterThesis): Tyrosine, Tryptophan, and Phenylalanine Metabolism
Organism: Escherichia coli str. K-12 substr. MG1655
24 reactions and 24 genes.
The model file names no subsystems; reactions are grouped by the subsystem or pathway that their identifiers have in BiGG, VMH, KEGG or MetaCyc, so a group may be only a fragment of its pathway.

1. 3-deoxy-D-arabino-heptulosonate 7-phosphate synthetase (DDPA), EC 2.5.1.54
   D-Erythrose 4-phosphate + H2O + Phosphoenolpyruvate -> 2-Dehydro-3-deoxy-D-arabino-heptonate 7-phosphate + Phosphate  (cytosol)
   Genes: aroF or aroG or aroH

2. 3-dehydroquinate synthase (DHQS), EC 4.2.3.4
   2-Dehydro-3-deoxy-D-arabino-heptonate 7-phosphate -> 3-Dehydroquinate + Phosphate  (cytosol)
   Genes: aroB

3. 3-dehydroquinate dehydratase, irreversible (DHQTi), EC 4.2.1.10
   3-Dehydroquinate -> 3-Dehydroshikimate + H2O  (cytosol)
   Genes: aroD

4. Shikimate dehydrogenase (SHK3Dr), EC 1.1.1.25, 1.1.1.282
   3-Dehydroshikimate + H+ + NADPH <-> NADP+ + Shikimate  (cytosol)
   Genes: aroE or ydiB

5. Shikimate kinase (SHKK), EC 2.7.1.71
   ATP + Shikimate -> ADP + H+ + Shikimate 5-phosphate  (cytosol)
   Genes: aroK or aroL

6. 3-phosphoshikimate 1-carboxyvinyltransferase (PSCVT), EC 2.5.1.19
   Phosphoenolpyruvate + Shikimate 5-phosphate <-> 5-O-(1-Carboxyvinyl)-3-phosphoshikimate + Phosphate  (cytosol)
   Genes: aroA

7. Chorismate synthase (CHORS), EC 4.2.3.5
   5-O-(1-Carboxyvinyl)-3-phosphoshikimate -> Chorismate + Phosphate  (cytosol)
   Genes: aroC

8. Anthranilate synthase (ANS), EC 4.1.3.27
   Chorismate + L-Glutamine -> Anthranilate + L-Glutamate + H+ + Pyruvate  (cytosol)
   Genes: trpD and trpE

9. Acetyl-CoA:anthranilate acetyltransferase (ACANTHAT)
   Acetyl-CoA + Anthranilate -> N-Acetylanthranilate + CoA  (cytosol)
   Genes: nhoA

10. Anthranilate phosphoribosyltransferase (ANPRT), EC 2.4.2.18
   Anthranilate + 5-Phospho-alpha-D-ribose 1-diphosphate -> Diphosphate + N-(5-Phospho-D-ribosyl)anthranilate  (cytosol)
   Genes: trpD

11. Phosphoribosylanthranilate isomerase (irreversible) (PRAIi), EC 5.3.1.24
   N-(5-Phospho-D-ribosyl)anthranilate -> 1-(2-Carboxyphenylamino)-1-deoxy-D-ribulose 5-phosphate  (cytosol)
   Genes: trpC

12. Indole-3-glycerol-phosphate synthase (IGPS), EC 4.1.1.48
   1-(2-Carboxyphenylamino)-1-deoxy-D-ribulose 5-phosphate + H+ -> C'-(3-Indolyl)-glycerol 3-phosphate + CO2 + H2O  (cytosol)
   Genes: trpC

13. Tryptophan synthase (indoleglycerol phosphate) (TRPS1), EC 4.2.1.20
   C'-(3-Indolyl)-glycerol 3-phosphate + L-Serine -> Glyceraldehyde 3-phosphate + H2O + L-Tryptophan  (cytosol)
   Genes: trpA and trpB

14. Tryptophanase (L-tryptophan) (TRPAS2), EC 4.1.99.1
   H2O + L-Tryptophan <-> Indole + Ammonium + Pyruvate  (cytosol)
   Genes: tnaA

15. Tryptophan synthase (indole) (TRPS2), EC 4.2.1.122, 4.2.1.20
   Indole + L-Serine -> H2O + L-Tryptophan  (cytosol)
   Genes: trpA and trpB

16. Tryptophan synthase (indoleglycerol phosphate) (TRPS3), EC 4.1.2.8, 4.2.1.20
   C'-(3-Indolyl)-glycerol 3-phosphate -> Glyceraldehyde 3-phosphate + Indole  (cytosol)
   Genes: trpA and trpB

17. Phenylalanine transaminase (PHETA1), EC 2.6.1.1, 2.6.1.5, 2.6.1.57
   2-Oxoglutarate + L-Phenylalanine <-> L-Glutamate + Phenylpyruvate  (cytosol)
   Genes: tyrB or aspC or ilvE

18. Tyrosine transaminase (TYRTA), EC 2.6.1.1, 2.6.1.5, 2.6.1.57
   2-Oxoglutarate + L-Tyrosine <-> 3-(4-Hydroxyphenyl)pyruvate + L-Glutamate  (cytosol)
   Genes: tyrB or aspC or ilvE

19. Chorismate mutase (CHORM), EC 5.4.99.5
   Chorismate -> Prephenate  (cytosol)
   Genes: pheA or tyrA

20. Prephenate dehydrogenase (PPND), EC 1.3.1.12
   NAD+ + Prephenate -> 3-(4-Hydroxyphenyl)pyruvate + CO2 + NADH  (cytosol)
   Genes: tyrA

21. Prephenate dehydratase (PPNDH), EC 4.2.1.51, 4.2.1.91
   H+ + Prephenate -> CO2 + H2O + Phenylpyruvate  (cytosol)
   Genes: pheA

22. Quinate dehydrogenase (QUINDH), EC 1.1.1.24, 1.1.1.282
   NAD+ + Quinate -> 3-Dehydroquinate + 2 H+ + NADH  (cytosol)
   Genes: ydiB

23. Quinate dehydrogenase (NADP) (QUINDHyi)
   NADP+ + Quinate -> 3-Dehydroquinate + 2 H+ + NADPH  (cytosol)
   Genes: ydiB

24. Phospho-L-tyrosine phosphatase (periplasmic) (TYRPpp)
   H2O + Phosphotyrosine -> Phosphate + L-Tyrosine  (periplasm)
   Genes: aphA

Genes: nhoA, trpD, trpE, pheA, tyrA, aroC, aroF, aroG, aroH, aroB, aroD, trpC, tyrB, aspC, ilvE, aroA, ydiB, aroE, aroK, aroL, tnaA, trpA, trpB, aphA